KBase model GCF_000550765.1: Glutathione metabolism
Organism: Komagataeibacter xylinus E25
6 reactions and 12 genes.
The model file names no subsystems; reactions are grouped by the subsystem or pathway that their identifiers have in BiGG, VMH, KEGG or MetaCyc, so a group may be only a fragment of its pathway.

- ATP + Glycine + gamma-Glutamylcysteine -> ADP + Phosphate + GSH + H+ in the cytosol. gamma-L-Glutamyl-L-cysteine:glycine ligase (ADP-forming) (EC 6.3.2.3), encoded by H845_RS02755.
- H2O2 + 2 GSH -> 2 H2O + Oxidized glutathione in the cytosol. Glutathione:hydrogen-peroxide oxidoreductase (EC 1.11.1.9), encoded by H845_RS02825.
- NADP + 2 GSH <-> NADPH + H+ + Oxidized glutathione in the cytosol. glutathione:NADP+ oxidoreductase (EC 1.6.4.2, 1.8.1.7), encoded by H845_RS02315.
- H2O + GSH <-> L-Glutamate + Cys-Gly in the cytosol. glutathione gamma-glutamylaminopeptidase (EC 2.3.2.2, 3.4.19.13), encoded by H845_RS11080 and H845_RS03135 and H845_RS07205 and H845_RS01975.
- ATP + L-Glutamate + L-Cysteine -> ADP + Phosphate + H+ + gamma-Glutamylcysteine in the cytosol. L-Glutamate:L-cysteine gamma-ligase (ADP-forming) (EC 6.3.2.2), encoded by H845_RS08460.
- H2O + Cys-Gly <-> Glycine + L-Cysteine in the cytosol. L-cysteinylglycine dipeptidase (EC 3.4.11.1, 3.4.11.2, 3.4.11.23), encoded by (H845_RS16365 and H845_RS11085) or H845_RS10440 or H845_RS03010.